Cysteine and methionine metabolism in Streptococcus gallolyticus
Subsystem of 315405.0 (lanl/friendlyNets), a genome-scale metabolic model of Streptococcus gallolyticus. It holds 16 reactions and 14 genes.
The model file names no subsystems; reactions are grouped by the subsystem or pathway that their identifiers have in BiGG, VMH, KEGG or MetaCyc, so a group may be only a fragment of its pathway.

reaction | equation | compartment | EC | gene rule | PMID
acetyl-CoA:L-serine O-acetyltransferase | Acetyl-CoA + L-Serine => CoA + O-Acetyl-L-serine | cytosol | 2.3.1.30 | QIX73656.1 | -
O3-acetyl-L-serine:hydrogen-sulfide 2-amino-2-carboxyethyltransferase | H2S + O-Acetyl-L-serine => Acetate + L-Cysteine | cytosol | 2.5.1.47, 2.5.1.65 | QIX73833.1 | -
O-Acetyl-L-homoserine succinate-lyase (adding cysteine) | O-Acetyl-L-homoserine + L-Cysteine <=> Acetate + H+ + Cystathionine | cytosol | 2.5.1.48 | QIX74896.1 | -
RXN-721 | L-Cysteine + O-Acetyl-L-homoserine <=> (2R)-2-azaniumyl-4-{[(2R)-2-azaniumyl-2-carboxylatoethyl]sulfanyl}butanoate + Acetate + H+ | cytosol | - | QIX74896.1 | -
O-Succinyl-L-homoserine succinate-lyase (adding cysteine) | L-Cysteine + O-Succinyl-L-homoserine <=> Succinate + H+ + (2R)-2-azaniumyl-4-{[(2R)-2-azaniumyl-2-carboxylatoethyl]sulfanyl}butanoate | cytosol | 2.5.1.48, 4.2.99.9 | QIX74896.1 | -
L-Cysteine:2-oxoglutarate aminotransferase | 2-Oxoglutarate + L-Cysteine <=> Mercaptopyruvate + L-Glutamate | cytosol | 2.6.1.1, 2.6.1.3 | QIX74650.1 or QIX74142.1 or QIX74726.1 | -
2-keto-4-methylthiobutyrate transamination | 4-methylthio 2-oxobutyrate + L-Glutamate <=> 2-Oxoglutarate + L-Methionine | cytosol | 2.6.1.5, 2.6.1.57 | QIX73969.1 | -
5-Methyltetrahydropteroyltri-L-glutamate:L-homocysteine S-methyltransferase | Homocysteine + 5-Methyltetrahydropteroyltri-L-glutamate <=> L-Methionine + Tetrahydropteroyltri-L-glutamate | cytosol | 2.1.1.14 | QIX74065.1 or QIX74582.1 | -
ATP:L-methionine S-adenosyltransferase | H2O + ATP + L-Methionine => Phosphate + PPi + S-Adenosyl-L-methionine + H+ | cytosol | 2.5.1.6 | QIX74039.1 | -
L-methionine:oxidized-thioredoxin S-oxidoreductase | H2O + L-Methionine + trdox <=> L-Methionine S-oxide + trdrd | cytosol | 1.8.4.13, 1.8.4.14 | QIX74833.1 or QIX74035.1 | -
Methylthioadenosine methylthioribohydrolase | 5-Methylthioadenosine + H2O <=> Adenine + 5-Methylthio-D-ribose | cytosol | 3.2.2.16, 3.2.2.9 | QIX74857.1 and QIX74857.1 | -
S-Adenosyl-L-homocysteine homocysteinylribohydrolase | H2O + S-Adenosyl-homocysteine <=> Adenine + S-Ribosylhomocysteine | cytosol | 3.2.2.9 | QIX74857.1 | -
Succinyl-CoA:L-homoserine O-succinyltransferase | Succinyl-CoA + L-Homoserine => CoA + O-Succinyl-L-homoserine | cytosol | 2.3.1.46 | QIX74084.1 | -
O4-succinyl-L-homoserine:hydrogen sulfide S-(3-amino-3-carboxypropyl)transferase | O-Succinyl-L-homoserine + H2S => Succinate + Homocysteine | cytosol | 2.5.1.-, 2.5.1.48 | QIX74896.1 | -
O-Succinyl-L-homoserine succinate-lyase (deaminating; 2-oxobutanoate-forming) | H2O + O-Succinyl-L-homoserine => NH3 + Succinate + H+ + 2-Oxobutyrate | cytosol | 2.5.1.48, 4.3.1.- | QIX74896.1 | -
S-Adenosyl-L-homocysteine hydrolase | H2O + S-Adenosyl-homocysteine => Homocysteine + Adenosine | cytosol | 3.3.1.1 | - | -

Genes: QIX73656.1, QIX74857.1, QIX73833.1, QIX74896.1, QIX74065.1, QIX74582.1, QIX74039.1, QIX74650.1, QIX74142.1, QIX74726.1, QIX74833.1, QIX74035.1, QIX73969.1, QIX74084.1